Glutamate metabolism in Escherichia coli DEC5E
Subsystem of AGORA2 Escherichia coli DEC5E, a genome-scale metabolic model of Escherichia coli DEC5E, version 2.01. It holds 12 reactions and 20 genes.

1. D-Glutamate hydro-lyase (cyclizing) (GLUHL)
   D-Glutamate ⇌ 5-Oxo-D-proline + H2O  (cytosol)
   Genes: BC00_RS11720

2. glutamate racemase (GLUR), EC 5.1.1.3
   D-Glutamate ⇌ L-glutamate  (cytosol)
   Genes: 868159.3.4791.peg

3. 4-aminobutyrate transaminase (ABTAr), EC 2.6.1.19
   4-Aminobutanoate + 2-Oxoglutarate ⇌ L-glutamate + Succinic semialdehyde  (cytosol)
   Genes: BC00_RS11565 or BC00_RS18970

4. L-Alanine Transaminase (ALATA_L), EC 2.6.1.2
   2-Oxoglutarate + L-alanine ⇌ L-glutamate + Pyruvate  (cytosol)
   Genes: 868159.3.2770.peg

5. ATP:L-glutamate 1-phosphotransferase (G1PT)
   ATP + L-glutamate + H+ ⇌ ADP + L-Glutamyl 1-phosphate  (cytosol)
   Genes: BC00_RS10200 or WP_001301560.1

6. Glutamine Synthetase (GLNS), EC 6.3.1.2
   ATP + L-glutamate + Ammonium → ADP + L-glutamine + H+ + phosphate  (cytosol)
   Genes: 868159.3.4632_18.peg

7. glutaminase (GLUN), EC 1.4.1.13, 1.4.7.1, 3.5.1.2, 3.5.1.38, 4.3.3.6, 6.3.4.2, 6.3.5.2, 6.3.5.4, 6.3.5.5
   L-glutamine + H2O → L-glutamate + Ammonium  (cytosol)
   Genes: 868159.3.1726.peg or 868159.3.371.peg

8. Glutamate Decarboxylase (GLUDC), EC 4.1.1.15
   L-glutamate + H+ → 4-Aminobutanoate + CO2  (cytosol)
   Genes: (BC00_RS06925 or BC00_RS18295) or (WP_001295380.1 or WP_000978659.1)

9. L-Glutamate:NADP+ oxidoreductase (transaminating) (GLUOX), EC 1.4.1.13
   2 L-glutamate + NADP+ ⇌ 2-Oxoglutarate + L-glutamine + H+ + NADPH  (cytosol)
   Genes: BC00_RS08465 and (BC00_RS11660 or BC00_RS08460)

10. glutamate synthase (NADH2) (GLUSx), EC 1.4.1.13
   2-Oxoglutarate + L-glutamine + H+ + NADH → 2 L-glutamate + NAD+  (cytosol)
   Genes: 868159.3.3886_1.peg or 868159.3.3887_2.peg

11. 1-pyrroline-5-carboxylate dehydrogenase (P5CD), EC 1.5.1.12
   1-Pyrroline-5-carboxylate + 2 H2O + NAD+ → L-glutamate + H+ + NADH  (cytosol)
   Genes: BC00_RS21170

12. 1-pyrroline-5-carboxylate dehydrogenase (PUTA3), EC 1.5.1.12
   L-Glutamate 5-semialdehyde + H2O + NAD+ → L-glutamate + 2 H+ + NADH  (cytosol)
   Genes: BC00_RS21170

Genes: BC00_RS11565, BC00_RS18970, 868159.3.2770.peg, BC00_RS10200, WP_001301560.1, 868159.3.4632_18.peg, BC00_RS06925, BC00_RS18295, WP_001295380.1, WP_000978659.1, BC00_RS11720, 868159.3.1726.peg, 868159.3.371.peg, BC00_RS08465, BC00_RS11660, BC00_RS08460, 868159.3.4791.peg, 868159.3.3886_1.peg, 868159.3.3887_2.peg, BC00_RS21170